Limonene and pinene degradation in Staphylococcus lugdunensis HKU09-01
Subsystem of 698737.3 (emmamglass/PATHGENN), a genome-scale metabolic model of Staphylococcus lugdunensis HKU09-01. It holds 6 reactions and 10 genes.
The model file names no subsystems; reactions are grouped by the subsystem or pathway that their identifiers have in BiGG, VMH, KEGG or MetaCyc, so a group may be only a fragment of its pathway.
The model names genes by KEGG entries, such as mfj:MFLOJ_45320. These are probably homologs, not this organism's own genes.

1. 4-isopropenyl-7-methyloxepan-2-one lactonohydrolase (rxn14136_c), EC 3.1.1.83
   (4S,7R)-4-Isopropenyl-7-methyl-2-oxo-oxepanone + H2O → (3S)-6-Hydroxy-3-isopropenyl-heptanoate + H+  (cytosol)
   Genes: mfj:MFLOJ_45320 or seq:SZO_15360 or sez:Sez_0446 or kphy:AOZ06_24390

2. Aldehyde:NAD+ oxidoreductase (rxn04234_c), EC 1.2.1.3
   Perillaldehyde + H2O + NAD ⇌ Perillic acid + NADH + 2 H+  (cytosol)
   Genes: slg:SLGD_01007 or slg:SLGD_00902 or slg:SLGD_00479

3. limonene,NADPH:oxygen oxidoreductase (rxn16230_c), EC 1.14.13.107
   (+)-Limonene + NADPH + O2 + H+ → Limonene oxide + H2O + NADP  (cytosol)
   Genes: gpo:GPOL_c09000 or sacg:FDZ84_00685 or nod:FOH10_22590

4. (S)-limonene,NADH:oxygen oxidoreductase (rxn16222_c), EC 1.14.13.107
   Limonene + NADH + O2 + H+ → (4S)-Limonene-1,2-epoxide + H2O + NAD  (cytosol)
   Genes: gpo:GPOL_c09000 or sacg:FDZ84_00685 or nod:FOH10_22590

5. Limonene 1,2-Monooxygenase (rxn04264_c), EC 1.14.13.107
   NADH + O2 + H+ + (+)-Limonene → H2O + NAD + Limonene oxide  (cytosol)
   Genes: gpo:GPOL_c09000 or sacg:FDZ84_00685 or nod:FOH10_22590

6. (S)-limonene,NADPH:oxygen oxidoreductase (rxn16226_c), EC 1.14.13.107
   NADPH + O2 + H+ + Limonene → H2O + NADP + (4S)-Limonene-1,2-epoxide  (cytosol)
   Genes: gpo:GPOL_c09000 or sacg:FDZ84_00685 or nod:FOH10_22590

Genes: mfj:MFLOJ_45320, seq:SZO_15360, sez:Sez_0446, kphy:AOZ06_24390, slg:SLGD_01007, slg:SLGD_00902, slg:SLGD_00479, gpo:GPOL_c09000, sacg:FDZ84_00685, nod:FOH10_22590